Bacteria_sp_5 (MetabioinfomicsLab/Sanguineti_2025_code): map00195
Organism: an organism or community that the file does not name
4 reactions and 5 genes.

reaction | equation | compartment | EC | gene rule | PMID
rxn00062_c0: ATP phosphohydrolase (protein-secreting) | H2O + ATP => Phosphate + H+ + ADP | cytosol | 3.6.3.17 | (mca_mca_bin_89263_contig_39022_3422_1929 and mca_mca_bin_89263_contig_39022_1862_990) or mca_mca_bin_89263_contig_176366_209_1723 or mca_mca_bin_89263_contig_71160_2271_826 | -
rxn05937_c0: Ferredoxin:NADP+ oxidoreductase | H+ + NADP + 2 Reducedferredoxin => NADPH + 2 Oxidizedferredoxin | cytosol | 1.18.1.2, 1.6.7.1 | mca_mca_bin_89263_contig_152055_1611_340 | -
rxn08173_c0: F(1)-ATPase | Phosphate [cytosol] + ADP [cytosol] + 4 H+ [extracellular space] => H2O [cytosol] + 3 H+ [cytosol] + ATP [cytosol] | several | 3.6.3.14, 7.1.2.2 | mca_mca_bin_89263_contig_39022_3422_1929 and mca_mca_bin_89263_contig_39022_1862_990 | -
rxn13766_c0: ATP synthase (three protons for one ATP) | H2O [cytosol] + 2 H+ [cytosol] + ATP [cytosol] => Phosphate [cytosol] + ADP [cytosol] + 3 H+ [extracellular space] | several | 3.6.3.14, 7.1.2.2 | mca_mca_bin_89263_contig_39022_3422_1929 and mca_mca_bin_89263_contig_39022_1862_990 | -